One subsystem of Empty model structure (CompBtBs/COBRAxy), a genome-scale metabolic model of an organism or community that the file does not name: 10 reactions and 6 genes.

reaction | equation | compartment | EC | gene rule | PMID
PPAT | glutaminec + H2Oc + PRPPc -> glutamatec + Ppic + 5phosphoribosylaminec | cytosol | 2.4.2.14 | PPAT | -
GART1 | ATPc + glycinec + 5phosphoribosylaminec -> ADPc + GARc + Hc + Pic | cytosol | 6.3.4.13 | GART | -
GART2 | 10formylTHFc + GARc -> NformylGARc + Hc + THFc | cytosol | 2.1.2.2 | GART | -
PFAS | ATPc + NformylGARc + glutaminec + H2Oc -> ADPc + 5phosphoribosylformylglycinamidinec + glutamatec + Hc + Pic | cytosol | 6.3.5.3 | PFAS | -
GART3 | ATPc + 5phosphoribosylformylglycinamidinec -> ADPc + AIRc + 2 Hc + Pic | cytosol | 6.3.3.1 | GART | -
PAICS1 | AIRc + CO2c <-> 5phosphoribosyl4carboxy5aminoimidazolec + Hc | cytosol | 4.1.1.21 | PAICS | -
PAICS2 | 5phosphoribosyl4carboxy5aminoimidazolec + aspartatec + ATPc -> SAICARc + ADPc + Hc + Pic | cytosol | 6.3.2.6 | PAICS | -
PAICS3 | SAICARc <-> AICARc + fumaratec | cytosol | 4.3.2.2 | ADSL | -
ATIC1 | 10formylTHFc + AICARc <-> FAICARc + THFc | cytosol | 2.1.2.3 | ATIC | -
ATIC2 | FAICARc <-> H2Oc + IMPc | cytosol | 2.1.2.3, 3.5.4.10 | ATIC | -

Subsystem: ['Purine synthesis']